Pyrimidine metabolism in Gardnerella vaginalis
Subsystem of 2702.487 (emmamglass/bacterialvaginosis_interactions), a genome-scale metabolic model of Gardnerella vaginalis. It holds 35 reactions and 36 genes.
The model file names no subsystems; reactions are grouped by the subsystem or pathway that their identifiers have in BiGG, VMH, KEGG or MetaCyc, so a group may be only a fragment of its pathway.
Identifiers like gva:HMPREF0424_0917 are KEGG genes, often of other species, which seem to stand in for this genome's matching genes.

- H2CO3 + H2O + 2 ATP + L-Glutamine -> Carbamoylphosphate + 2 ADP + Phosphate + L-Glutamate + 2 H+ in the cytosol. CARBPSYN-RXN (EC 6.3.5.5), encoded by gva:HMPREF0424_0917 or haxi:HAALTHF_04080n or gva:HMPREF0424_0918.
- L-Aspartate + Carbamoylphosphate -> N-Carbamoyl-L-aspartate + Phosphate + H+ in the cytosol. ASPCARBTRANS-RXN (EC 2.1.3.2), encoded by gva:HMPREF0424_0927.
- H+ + N-Carbamoyl-L-aspartate <-> H2O + S-Dihydroorotate in the cytosol. Dihydroorotase (EC 3.5.2.3), encoded by gva:HMPREF0424_0926.
- S-Dihydroorotate + NAD <-> Orotate + NADH + H+ in the cytosol. (S)-Dihydroorotate:Nad+ Oxidoreductase (EC 1.3.1.14, 1.3.3.2), encoded by cpr:CPR_1197 or gva:HMPREF0424_0923.
- Chinone + S-Dihydroorotate <-> Quinol + Orotate in the cytosol. (S)-dihydroorotate:quinone oxidoreductase (EC 1.3.5.2), encoded by gva:HMPREF0424_0305.
- PPi + H+ + Orotidylic acid <-> PRPP + Orotate in the cytosol. OPRT (EC 2.4.2.10), encoded by gva:HMPREF0424_0921 or bla:BLA_0674.
- Uracil + PRPP -> PPi + H+ + UMP in the cytosol. UMP diphosphorylase (EC 2.4.2.9), encoded by gva:HMPREF0424_0079.
- ATP + H+ + UMP <-> ADP + UDP in the cytosol. Ump Kinase (EC 2.7.4.14, 2.7.4.22, 2.7.4.4), encoded by ske:Sked_19860 or gva:HMPREF0424_0807.
- H2O + UMP -> Uridine + Phosphate in the cytosol. Rxnqt-4150 (EC 3.1.3.5), encoded by bana:BARAN1_0251.
- Phosphate + Uridine <-> Uracil + Ribose 1-phosphate in the cytosol. Uridine:Phosphate Alpha-D-Ribosyltransferase (EC 2.4.2.2, 2.4.2.3), encoded by psyt:DSAG12_03462.
- Phosphate + Deoxyuridine <-> deoxyribose-1-phosphate + Uracil in the cytosol. deoxyuridine:orthophosphate 2-deoxy-D-ribosyltransferase (EC 2.4.2.1, 2.4.2.23, 2.4.2.3), encoded by psyt:DSAG12_03462.
- Uridine + dCTP <-> H+ + UMP + dCDP in the cytosol. dCTP:uridine 5'-phosphotransferase (EC 2.7.1.48), no gene assigned.
- CDP + trdrd <-> dCDP + H2O + trdox in the cytosol. 2'-Deoxycytidine diphosphate:oxidized-thioredoxin 2'-oxidoreductase (EC 1.17.4.1), encoded by gva:HMPREF0424_0176 or kcr:Kcr_0134 or gva:HMPREF0424_0177 or jpo:G7058_09485.
- dCMP + ATP + H+ <-> ADP + dCDP in the cytosol. Cytidylate Kinase (EC 2.7.4.14, 2.7.4.25), encoded by ske:Sked_19860.
- UDP + trdrd <-> dUDP + trdox + H2O in the cytosol. 2'-Deoxyuridine 5'-diphosphate:oxidized-thioredoxin (EC 1.17.4.1), encoded by gva:HMPREF0424_0176 or kcr:Kcr_0134 or gva:HMPREF0424_0177 or jpo:G7058_09485.
- ATP + H+ + dUMP <-> ADP + dUDP in the cytosol. ATP:dUMP phosphotransferase (EC 2.7.4.4, 2.7.4.9), encoded by gva:HMPREF0424_1272.
- ATP + dUDP <-> ADP + dUTP in the cytosol. Atp:Dudp Phosphotransferase (EC 2.7.4.6), no gene assigned.
- dUTP + H2O -> dUMP + PPi + 2 H+ in the cytosol. Dutp Pyrophosphatase (EC 3.6.1.19, 3.6.1.23), encoded by gva:HMPREF0424_0703 or gva:HMPREF0424_0340 or cst:CLOST_0588.
- 5-10-Methylenetetrahydrofolate + dUMP -> dTMP + Dihydrofolate in the cytosol. 5,10-Methylenetetrahydrofolate:dUMP C-methyltransferase (EC 2.1.1.45), encoded by gva:HMPREF0424_0404.
- H2O + dTMP -> Thymidine + Phosphate in the cytosol. 5'-nucleotidase (dTMP) (EC 3.1.3.35, 3.1.3.5), encoded by bana:BARAN1_0251.
- ATP + H+ + dTMP <-> dTDP + ADP in the cytosol. Thymidylate Kinase (EC 2.7.4.12, 2.7.4.13, 2.7.4.9), encoded by gva:HMPREF0424_1272.
- ATP + dTDP <-> TTP + ADP in the cytosol. Atp:Dtdp Phosphotransferase (EC 2.7.4.6), no gene assigned.
- H2O + dUMP -> Deoxyuridine + Phosphate in the cytosol. 5'-Nucleotidase (Dump) (EC 3.1.3.5), encoded by bana:BARAN1_0251.
- dCTP + H2O + H+ <-> NH3 + dUTP in the cytosol. Dctp Deaminase (EC 3.5.4.13), encoded by gva:HMPREF0424_1348.
- NADPH + H+ + trdox <-> NADP + trdrd in the cytosol. Thioredoxin Reductase (Nadph) (EC 1.6.4.5, 1.8.1.9), encoded by sfu:Sfum_3874 or ffa:FFWV33_10370 or myv:G155_14230 or gva:HMPREF0424_0054.
- CMP + ATP + H+ <-> ADP + CDP in the cytosol. Cytidylate Kinase (EC 2.7.4.14, 2.7.4.25), encoded by ske:Sked_19860.
- UppppU + H2O -> UTP + H+ + UMP in the cytosol. P1,P4-Bis(5'-Uridyl)-Tetraphosphate Uridylohydrolase (EC 3.6.1.17), encoded by tth:TT_C1859 or pas:Pars_2202.
- H2O + ATP + L-Glutamine + UTP -> ADP + Phosphate + L-Glutamate + CTP + 2 H+ in the cytosol. CTP synthase (EC 6.3.4.2), encoded by gva:HMPREF0424_0382.
- H2O + CTP + H+ <-> NH3 + UTP in the cytosol. CTP aminohydrolase (EC 3.5.4.13), encoded by gva:HMPREF0424_1348.
- ATP + NH3 + UTP -> ADP + Phosphate + CTP + 2 H+ in the cytosol. Utp:Ammonia Ligase (Adp-Forming) (EC 6.3.4.2), encoded by gva:HMPREF0424_0382.
- H2O + dCMP -> Deoxycytidine + Phosphate in the cytosol. 5'-Nucleotidase (Dcmp) (EC 3.1.3.-, 3.1.3.5), encoded by bana:BARAN1_0251.
- H2O + CMP -> Cytidine + Phosphate in the cytosol. Cytidine-5'-Monophosphate Phosphohydrolase (EC 3.1.3.5, 3.1.3.91), encoded by bana:BARAN1_0251.
- Orotidylic acid + H+ -> CO2 + UMP in the cytosol. ODCase (EC 4.1.1.23), encoded by gva:HMPREF0424_0916 or gva:HMPREF0424_0925.
- Pseudouridine + ATP <-> Pseudouridine 5'-phosphate + ADP + H+ in the cytosol. ATP:pseudouridine 5'-phosphotransferase (EC 2.7.1.83), encoded by gva:HMPREF0424_0317.
- H2O + CMP <-> Cytosine + alpha-D-Ribose 5-phosphate in the cytosol. Cytidine-5'-Monophosphate Phosphoribohydrolase (EC 3.2.2.10), encoded by xpo:XPG1_2741.

Genes: gva:HMPREF0424_0703, gva:HMPREF0424_0340, cst:CLOST_0588, gva:HMPREF0424_0917, haxi:HAALTHF_04080n, gva:HMPREF0424_0918, gva:HMPREF0424_0176, kcr:Kcr_0134, gva:HMPREF0424_0177, jpo:G7058_09485, cpr:CPR_1197, gva:HMPREF0424_0923, sfu:Sfum_3874, ffa:FFWV33_10370, myv:G155_14230, gva:HMPREF0424_0054, gva:HMPREF0424_0404, gva:HMPREF0424_0927, ske:Sked_19860, gva:HMPREF0424_0807, tth:TT_C1859, pas:Pars_2202, gva:HMPREF0424_0382, gva:HMPREF0424_0305, bana:BARAN1_0251, gva:HMPREF0424_0916, gva:HMPREF0424_0925, gva:HMPREF0424_0921, bla:BLA_0674, gva:HMPREF0424_0317, gva:HMPREF0424_0079, xpo:XPG1_2741, gva:HMPREF0424_1272, psyt:DSAG12_03462, gva:HMPREF0424_1348, gva:HMPREF0424_0926